Pyruvate metabolism in Helicobacter pylori Hp A 8
Subsystem of AGORA2 Helicobacter pylori Hp A 8, a genome-scale metabolic model of Helicobacter pylori Hp A 8, version 2.01. It holds 10 reactions and 19 genes.
Reactions are grouped by the subsystem they have in other AGORA2 strains.

1. Acetyl-CoA:carbon-dioxide ligase (ADP-forming) (ACCOACL), EC 6.4.1.2
   Acetyl-CoA + Carboxybiotin-carboxyl-carrier protein => Holocarboxylase (biotin covalent bound to Lys residue of apoC) + Malonyl-CoA  (cytoplasm)
   Genes: DV54_RS04530 and DV54_RS06470
   MetaNetX MNXR48676

2. acetate kinase (ACKr), EC 2.7.2.1
   Acetate + ATP <=> Acetyl phosphate + ADP  (cytoplasm)
   Genes: DV54_RS06230 or WP_000404812.1
   MetaNetX MNXR390

3. phosphotransacetylase (PTAr), EC 2.3.1.8
   Acetyl-CoA + hydrogenphosphate <=> Acetyl phosphate + Coenzyme A  (cytoplasm)
   Genes: DV54_RS06235 or WP_001191465.1
   MetaNetX MNXR4502

4. Acyl-CoA hydrolase (ACOAH)
   Acyl coenzyme A + Water <=> R total + Coenzyme A + 2 proton  (cytoplasm)
   Genes: DV54_RS06150

5. (R)-Acetoin racemase (ACTNR)
   (R)-Acetoin <=> (S)-Acetoin  (cytoplasm)
   Genes: DV54_RS09660 or WP_000861503.1

6. (S)-alpha-hydroxyglutarate dehydrogenase (AHGDH)
   Nicotinamide adenine dinucleotide + (S)-2-Hydroxyglutarate <=> 2-Oxoglutarate + proton + Nicotinamide adenine dinucleotide - reduced  (cytoplasm)
   Genes: WP_000285086.1 or DV54_RS08600

7. alcohol dehydrogenase (glycerol) (ALCD19), EC 1.1.1.1
   D-Glyceraldehyde + proton + Nicotinamide adenine dinucleotide - reduced <=> Glycerol + Nicotinamide adenine dinucleotide  (cytoplasm)
   Genes: DV54_RS02405 or DV54_RS09610
   MetaNetX MNXR68334

8. Hydroxyacylglutathione Hydrolase (GLYOX), EC 3.1.2.6
   Water + (R)-S-lactoylglutathionate(1-) => Reduced glutathione + proton + D-lactate  (cytoplasm)
   Genes: DV54_RS05770
   Rhea 25248; KEGG R01736; MetaNetX MNXR100353

9. Pyruvate-flavodoxin oxidoreductase (EC 1.2.7.-) (POR4), EC 1.2.7.1
   Acetyl-CoA + Carbon dioxide + Reduced ferredoxin <=> Coenzyme A + Oxidized ferredoxin + proton + Pyruvate  (cytoplasm)
   Genes: DV54_RS06785 or DV54_RS06800 or DV54_RS06795 or DV54_RS06790
   MetaNetX MNXR84837

10. 2-aceto-2-hydroxybutanoate synthase (ACHBS), EC 2.2.1.6
   2-Oxobutanoate + proton + Pyruvate => (S)-2-Aceto-2-hydroxybutanoate + Carbon dioxide  (cytoplasm)
   Genes: WP_001232600.1
   MetaNetX MNXR76182

Genes: DV54_RS04530, DV54_RS06470, WP_001232600.1, DV54_RS06230, WP_000404812.1, DV54_RS06150, DV54_RS09660, WP_000861503.1, WP_000285086.1, DV54_RS08600, DV54_RS02405, DV54_RS09610, DV54_RS05770, DV54_RS06785, DV54_RS06800, DV54_RS06795, DV54_RS06790, DV54_RS06235, WP_001191465.1